Transport in Lacticaseibacillus casei LcA
Subsystem of Lactobacillus casei LcA strain Actimel (Tjmoutinho/Lactobacillus), a genome-scale metabolic model of Lacticaseibacillus casei LcA. It holds 111 reactions and 122 genes.
The model file names no subsystems; reactions are grouped by the subsystem or pathway that their identifiers have in BiGG, VMH, KEGG or MetaCyc, so a group may be only a fragment of its pathway.

1. hydrogenase (ubiquinone-8: 2 protons), EC 1.18.99.1
   2 H+ [cytosol] + H2 [cytosol] + Ubiquinone-8 [cytosol] -> 2 H+ [extracellular] + Ubiquinol-8 [cytosol]
   Genes: 1312920_._5_._peg_._16 or 1312920_._5_._peg_._17 or 1312920_._5_._peg_._2397

2. L-methionine R-oxide transport via ABC system
   H2O [cytosol] + ATP [cytosol] + L-methionine R-oxide [extracellular] -> ADP [cytosol] + Phosphate [cytosol] + H+ [cytosol] + L-methionine R-oxide [cytosol]
   Genes: (1312920_._5_._peg_._1386 or 1312920_._5_._peg_._1387 or 1312920_._5_._peg_._496) and 1312920_._5_._peg_._1389

3. Lead (Pb+2) ABC transporter
   H2O [cytosol] + ATP [cytosol] + Pb [cytosol] -> ADP [cytosol] + Phosphate [cytosol] + H+ [cytosol] + Pb [extracellular]
   Genes: 1312920_._5_._peg_._120 or 1312920_._5_._peg_._1962 or 1312920_._5_._peg_._72

4. glycine transport in/out via proton symport, EC 2.A.3.1.-
   Glycine [extracellular] + H+ [extracellular] <-> Glycine [cytosol] + H+ [cytosol]
   Genes: 1312920_._5_._peg_._1178

5. oligopeptide-transporting ATPase, EC 3.6.3.23, 3.A.1.5.-
   H2O [cytosol] + ATP [cytosol] + L-alanylglycine [extracellular] -> ADP [cytosol] + Phosphate [cytosol] + H+ [cytosol] + L-alanylglycine [cytosol]
   Genes: (1312920_._5_._peg_._1825 or 1312920_._5_._peg_._2100 or 1312920_._5_._peg_._2242) or (1312920_._5_._peg_._1823 or 1312920_._5_._peg_._2103 or 1312920_._5_._peg_._2244) or (1312920_._5_._peg_._1826 or 1312920_._5_._peg_._2101 or 1312920_._5_._peg_._2243) or (1312920_._5_._peg_._1416 or 1312920_._5_._peg_._174 or 1312920_._5_._peg_._1822 or 1312920_._5_._peg_._2141 or 1312920_._5_._peg_._2246 or 1312920_._5_._peg_._3032 or 1312920_._5_._peg_._314)

6. Dipeptide transport via ABC system (ala-thr), EC 3.A.1.5.-
   H2O [cytosol] + ATP [cytosol] + ala-L-Thr-L [extracellular] -> ADP [cytosol] + Phosphate [cytosol] + H+ [cytosol] + ala-L-Thr-L [cytosol]
   Genes: (1312920_._5_._peg_._1825 or 1312920_._5_._peg_._2100 or 1312920_._5_._peg_._2242) or (1312920_._5_._peg_._1823 or 1312920_._5_._peg_._2103 or 1312920_._5_._peg_._2244) or (1312920_._5_._peg_._1826 or 1312920_._5_._peg_._2101 or 1312920_._5_._peg_._2243) or (1312920_._5_._peg_._1416 or 1312920_._5_._peg_._174 or 1312920_._5_._peg_._1822 or 1312920_._5_._peg_._2141 or 1312920_._5_._peg_._2246 or 1312920_._5_._peg_._3032 or 1312920_._5_._peg_._314)

7. Dipeptide transport via ABC system (ala-glu), EC 3.A.1.5.-
   H2O [cytosol] + ATP [cytosol] + ala-L-glu-L [extracellular] -> ADP [cytosol] + Phosphate [cytosol] + H+ [cytosol] + ala-L-glu-L [cytosol]
   Genes: (1312920_._5_._peg_._1825 or 1312920_._5_._peg_._2100 or 1312920_._5_._peg_._2242) or (1312920_._5_._peg_._1823 or 1312920_._5_._peg_._2103 or 1312920_._5_._peg_._2244) or (1312920_._5_._peg_._1826 or 1312920_._5_._peg_._2101 or 1312920_._5_._peg_._2243) or (1312920_._5_._peg_._1416 or 1312920_._5_._peg_._174 or 1312920_._5_._peg_._1822 or 1312920_._5_._peg_._2141 or 1312920_._5_._peg_._2246 or 1312920_._5_._peg_._3032 or 1312920_._5_._peg_._314)

8. salicin transport via PEP:Pyr PTS
   Phosphoenolpyruvate [cytosol] + Salicin [extracellular] <-> Pyruvate [cytosol] + Salicin-6P [cytosol]
   Genes: (1312920_._5_._peg_._1253 or 1312920_._5_._peg_._2379) and (1312920_._5_._peg_._1253 or 1312920_._5_._peg_._2379) and (1312920_._5_._peg_._1253 or 1312920_._5_._peg_._2379) and 1312920_._5_._peg_._1977

9. D-glucosamine transport via PEP:Pyr PTS
   Phosphoenolpyruvate [cytosol] + GLUM [extracellular] <-> Pyruvate [cytosol] + D-Glucosamine phosphate [cytosol]
   Genes: 1312920_._5_._peg_._1977

10. D-fructose transport via PEP:Pyr PTS
   Phosphoenolpyruvate [cytosol] + D-Fructose [extracellular] <-> Pyruvate [cytosol] + D-fructose-1-phosphate [cytosol]
   Genes: (1312920_._5_._peg_._1559 or 1312920_._5_._peg_._414) and (1312920_._5_._peg_._1559 or 1312920_._5_._peg_._414) and 1312920_._5_._peg_._1559 and 1312920_._5_._peg_._1977

11. mannitol transport via PEP:Pyr PTS
   Phosphoenolpyruvate [cytosol] + D-Mannitol [extracellular] <-> Pyruvate [cytosol] + D-mannitol-1-phosphate [cytosol]
   Genes: (1312920_._5_._peg_._3135 or 1312920_._5_._peg_._463) and (1312920_._5_._peg_._3135 or 1312920_._5_._peg_._463) and 1312920_._5_._peg_._1977 and 1312920_._5_._peg_._3133

12. maltose transport via PEP:Pyr PTS
   Phosphoenolpyruvate [cytosol] + Maltose [extracellular] <-> Pyruvate [cytosol] + maltose-6-phosphate [cytosol]
   Genes: 1312920_._5_._peg_._1977 and 1312920_._5_._peg_._2898 and 1312920_._5_._peg_._2898

13. sucrose transport via PEP:Pyr PTS
   Phosphoenolpyruvate [cytosol] + Sucrose [extracellular] <-> Pyruvate [cytosol] + 6-Phosphosucrose [cytosol]
   Genes: (1312920_._5_._peg_._2286 or 1312920_._5_._peg_._2287) and (1312920_._5_._peg_._2286 or 1312920_._5_._peg_._2287) and 1312920_._5_._peg_._1977

14. Galactitol transport via PEP:Pyr PTS
   Phosphoenolpyruvate [cytosol] + Dulcose [extracellular] <-> Pyruvate [cytosol] + Galactitol 1-phosphate [cytosol]
   Genes: 1312920_._5_._peg_._1977 and 1312920_._5_._peg_._2863 and 1312920_._5_._peg_._2976

15. N-Acetyl-D-glucosamine transport via PEP:Pyr PTS
   Phosphoenolpyruvate [cytosol] + N-Acetyl-D-glucosamine [extracellular] <-> Pyruvate [cytosol] + N-Acetyl-D-glucosamine 6-phosphate [cytosol]
   Genes: 1312920_._5_._peg_._1977

16. arbutin transport via PEP:Pyr PTS
   Phosphoenolpyruvate [cytosol] + Ursin [extracellular] <-> Pyruvate [cytosol] + Arbutin-6P [cytosol]
   Genes: (1312920_._5_._peg_._1253 or 1312920_._5_._peg_._2379) and (1312920_._5_._peg_._1253 or 1312920_._5_._peg_._2379) and (1312920_._5_._peg_._1253 or 1312920_._5_._peg_._2379) and 1312920_._5_._peg_._1977

17. Lactose transport via PEP:Pyr PTS
   Phosphoenolpyruvate [cytosol] + LACT [extracellular] <-> Pyruvate [cytosol] + Lactose-6-phosphate [cytosol]
   Genes: 1312920_._5_._peg_._731 or (1312920_._5_._peg_._3163 or 1312920_._5_._peg_._733) or 1312920_._5_._peg_._731

18. D-sorbitol transport via PEP:Pyr PTS
   Phosphoenolpyruvate [cytosol] + Sorbitol [extracellular] <-> Pyruvate [cytosol] + Sorbitol 6-phosphate [cytosol]
   Genes: 1312920_._5_._peg_._1977 and 1312920_._5_._peg_._2927 and 1312920_._5_._peg_._2929

19. D-mannose transport via PEP:Pyr PTS
   Phosphoenolpyruvate [cytosol] + D-Mannose [extracellular] <-> Pyruvate [cytosol] + D-mannose-6-phosphate [cytosol]
   Genes: (1312920_._5_._peg_._2947 or 1312920_._5_._peg_._3063 or 1312920_._5_._peg_._383 or 1312920_._5_._peg_._427 or 1312920_._5_._peg_._440) or ((1312920_._5_._peg_._2948 or 1312920_._5_._peg_._3064 or 1312920_._5_._peg_._382) and (1312920_._5_._peg_._3065 or 1312920_._5_._peg_._489) and 1312920_._5_._peg_._1977 and 1312920_._5_._peg_._3065)

20. D-glucose transport via PEP:Pyr PTS
   D-Glucose [extracellular] + Phosphoenolpyruvate [cytosol] <-> Pyruvate [cytosol] + D-glucose-6-phosphate [cytosol]
   Genes: 1312920_._5_._peg_._1977 or (1312920_._5_._peg_._2898 and 1312920_._5_._peg_._2898)

21. trehalose transport via PEP:Pyr PTS
   Phosphoenolpyruvate [cytosol] + TRHL [extracellular] <-> Pyruvate [cytosol] + Trehalose 6-phosphate [cytosol]
   Genes: 1312920_._5_._peg_._1977 and 1312920_._5_._peg_._692 and 1312920_._5_._peg_._692

22. cellobiose transport via PEP:Pyr PTS
   Phosphoenolpyruvate [cytosol] + CELB [extracellular] <-> Pyruvate [cytosol] + cellobiose 6-phoshate [cytosol]
   Genes: ((1312920_._5_._peg_._1996 or 1312920_._5_._peg_._2260 or 1312920_._5_._peg_._2859 or 1312920_._5_._peg_._3051 or 1312920_._5_._peg_._527) and (1312920_._5_._peg_._1998 or 1312920_._5_._peg_._2256 or 1312920_._5_._peg_._2853 or 1312920_._5_._peg_._3054 or 1312920_._5_._peg_._526)) or (1312920_._5_._peg_._1999 or 1312920_._5_._peg_._2439 or 1312920_._5_._peg_._2854 or 1312920_._5_._peg_._3053 or 1312920_._5_._peg_._528)

23. Cadmium-translocating P-type ATPase, EC 3.6.3.3, 3.6.3.46, 3.A.3.-.-
   H2O [cytosol] + ATP [cytosol] + Cd2+ [cytosol] -> ADP [cytosol] + Phosphate [cytosol] + H+ [cytosol] + Cd2+ [extracellular]
   Genes: 1312920_._5_._peg_._120 or 1312920_._5_._peg_._1962 or 1312920_._5_._peg_._72

24. ATP phosphohydrolase (glycerol-3-phosphate-importing), EC 3.6.3.20, 7.6.2.j
   H2O [cytosol] + ATP [cytosol] + Glycerol-3-phosphate [extracellular] -> ADP [cytosol] + Phosphate [cytosol] + H+ [cytosol] + Glycerol-3-phosphate [cytosol]
   Genes: 1312920_._5_._peg_._2995 or 1312920_._5_._peg_._2993 or 1312920_._5_._peg_._2994

25. H2Ot5
   H2O [cytosol] -> H2O [extracellular]

26. oligopeptide-transporting ATPase, EC 3.6.3.23, 3.A.1.5.-
   H2O [cytosol] + ATP [cytosol] + Cys-Gly [extracellular] -> ADP [cytosol] + Phosphate [cytosol] + H+ [cytosol] + Cys-Gly [cytosol]
   Genes: (1312920_._5_._peg_._1825 or 1312920_._5_._peg_._2100 or 1312920_._5_._peg_._2242) or (1312920_._5_._peg_._1823 or 1312920_._5_._peg_._2103 or 1312920_._5_._peg_._2244) or (1312920_._5_._peg_._1826 or 1312920_._5_._peg_._2101 or 1312920_._5_._peg_._2243) or (1312920_._5_._peg_._1416 or 1312920_._5_._peg_._174 or 1312920_._5_._peg_._1822 or 1312920_._5_._peg_._2141 or 1312920_._5_._peg_._2246 or 1312920_._5_._peg_._3032 or 1312920_._5_._peg_._314)

27. D-gluconate transport via proton symport, reversible
   H+ [extracellular] + GLCN [extracellular] <-> H+ [cytosol] + GLCN [cytosol]
   Genes: 1312920_._5_._peg_._236

28. Ammonia transport via diffusion
   NH3 [extracellular] <-> NH3 [cytosol]
   Genes: 1312920_._5_._peg_._716

29. hexanesulfonate transport via ABC system
   H2O [cytosol] + ATP [cytosol] + hexanesulfonate [extracellular] -> ADP [cytosol] + Phosphate [cytosol] + H+ [cytosol] + hexanesulfonate [cytosol]
   Genes: 1312920_._5_._peg_._2649

30. iron (II) transport via ABC system
   H2O [cytosol] + ATP [cytosol] + Fe2+ [extracellular] -> ADP [cytosol] + Phosphate [cytosol] + H+ [cytosol] + Fe2+ [cytosol]
   Genes: 1312920_._5_._peg_._2040

31. oligopeptide-transporting ATPase, EC 3.6.3.23, 3.A.1.5.-
   H2O [cytosol] + ATP [cytosol] + Gly-Met [extracellular] -> ADP [cytosol] + Phosphate [cytosol] + H+ [cytosol] + Gly-Met [cytosol]
   Genes: (1312920_._5_._peg_._1825 or 1312920_._5_._peg_._2100 or 1312920_._5_._peg_._2242) or (1312920_._5_._peg_._1823 or 1312920_._5_._peg_._2103 or 1312920_._5_._peg_._2244) or (1312920_._5_._peg_._1826 or 1312920_._5_._peg_._2101 or 1312920_._5_._peg_._2243) or (1312920_._5_._peg_._1416 or 1312920_._5_._peg_._174 or 1312920_._5_._peg_._1822 or 1312920_._5_._peg_._2141 or 1312920_._5_._peg_._2246 or 1312920_._5_._peg_._3032 or 1312920_._5_._peg_._314)

32. phosphate-transporting ATPase, EC 3.6.3.27, 3.A.1.7.-, 7.3.2.1
   H2O [cytosol] + ATP [cytosol] + Phosphate [extracellular] <-> ADP [cytosol] + 2 Phosphate [cytosol] + H+ [cytosol]
   Genes: (1312920_._5_._peg_._1026 or 1312920_._5_._peg_._1501) and (1312920_._5_._peg_._1029 or 1312920_._5_._peg_._1030) and 1312920_._5_._peg_._1027 and 1312920_._5_._peg_._1028

33. nonpolar-amino-acid-transporting ATPase, EC 3.6.3.22
   H2O [cytosol] + ATP [cytosol] + L-Methionine [extracellular] -> ADP [cytosol] + Phosphate [cytosol] + L-Methionine [cytosol] + H+ [cytosol]
   Genes: (1312920_._5_._peg_._1386 or 1312920_._5_._peg_._1387 or 1312920_._5_._peg_._496) and 1312920_._5_._peg_._1389

34. cytochrome oxidase bo3 (ubiquinol-8: 2.5 protons)
   0.5 O2 [cytosol] + 2.5 H+ [cytosol] + Ubiquinol-8 [cytosol] -> H2O [cytosol] + 2.5 H+ [extracellular] + Ubiquinone-8 [cytosol]
   Genes: (1312920_._5_._peg_._16 or 1312920_._5_._peg_._17 or 1312920_._5_._peg_._2396) and (1312920_._5_._peg_._16 or 1312920_._5_._peg_._17 or 1312920_._5_._peg_._2397)

35. Choline ABC transport
   H2O [cytosol] + ATP [cytosol] + Choline sulfate [extracellular] -> ADP [cytosol] + Phosphate [cytosol] + H+ [cytosol] + Choline sulfate [cytosol]
   Genes: 1312920_._5_._peg_._68

36. zinc transport via ABC system, EC 3.A.1.15.-, 7.2.2.s
   H2O [cytosol] + ATP [cytosol] + Zn2+ [extracellular] -> ADP [cytosol] + Phosphate [cytosol] + Zn2+ [cytosol] + H+ [cytosol]
   Genes: 1312920_._5_._peg_._247

37. choline transport via ABC system
   H2O [cytosol] + ATP [cytosol] + Choline [extracellular] -> ADP [cytosol] + Phosphate [cytosol] + H+ [cytosol] + Choline [cytosol]
   Genes: 1312920_._5_._peg_._68

38. oligopeptide-transporting ATPase, EC 3.6.3.23, 3.A.1.5.-
   H2O [cytosol] + ATP [cytosol] + ala-L-asp-L [extracellular] -> ADP [cytosol] + Phosphate [cytosol] + H+ [cytosol] + ala-L-asp-L [cytosol]
   Genes: (1312920_._5_._peg_._1825 or 1312920_._5_._peg_._2100 or 1312920_._5_._peg_._2242) or (1312920_._5_._peg_._1823 or 1312920_._5_._peg_._2103 or 1312920_._5_._peg_._2244) or (1312920_._5_._peg_._1826 or 1312920_._5_._peg_._2101 or 1312920_._5_._peg_._2243) or (1312920_._5_._peg_._1416 or 1312920_._5_._peg_._174 or 1312920_._5_._peg_._1822 or 1312920_._5_._peg_._2141 or 1312920_._5_._peg_._2246 or 1312920_._5_._peg_._3032 or 1312920_._5_._peg_._314)

39. melibiose transport in via symport
   H+ [extracellular] + Melibiose [extracellular] <-> H+ [cytosol] + Melibiose [cytosol]
   Genes: 1312920_._5_._peg_._2035

40. ethanesulfonate transport via ABC system
   H2O [cytosol] + ATP [cytosol] + ethanesulfonate [extracellular] -> ADP [cytosol] + Phosphate [cytosol] + H+ [cytosol] + ethanesulfonate [cytosol]
   Genes: 1312920_._5_._peg_._2649

41. ATP phosphohydrolase (taurine-importing), EC 3.6.3.36, 3.A.1.17.-
   H2O [cytosol] + ATP [cytosol] + Taurine [extracellular] -> ADP [cytosol] + Phosphate [cytosol] + H+ [cytosol] + Taurine [cytosol]
   Genes: 1312920_._5_._peg_._2649

42. Gly-Phe ABC transporters, EC 3.A.1.5.-
   H2O [cytosol] + ATP [cytosol] + Gly-Phe [extracellular] -> ADP [cytosol] + Phosphate [cytosol] + H+ [cytosol] + Gly-Phe [cytosol]
   Genes: (1312920_._5_._peg_._1825 or 1312920_._5_._peg_._2100 or 1312920_._5_._peg_._2242) or (1312920_._5_._peg_._1823 or 1312920_._5_._peg_._2103 or 1312920_._5_._peg_._2244) or (1312920_._5_._peg_._1826 or 1312920_._5_._peg_._2101 or 1312920_._5_._peg_._2243) or (1312920_._5_._peg_._1416 or 1312920_._5_._peg_._174 or 1312920_._5_._peg_._1822 or 1312920_._5_._peg_._2141 or 1312920_._5_._peg_._2246 or 1312920_._5_._peg_._3032 or 1312920_._5_._peg_._314)

43. D-serine transport via proton symport, EC 2.A.3.1.-
   H+ [extracellular] + D-Serine [extracellular] <-> H+ [cytosol] + D-Serine [cytosol]
   Genes: 1312920_._5_._peg_._1178

44. SERt2, EC 2.A.42.-.-
   L-Serine [extracellular] + H+ [extracellular] <-> L-Serine [cytosol] + H+ [cytosol]
   Genes: 1312920_._5_._peg_._1178

45. D-xylose transport in via proton symport
   H+ [extracellular] + Xylose [extracellular] <-> H+ [cytosol] + Xylose [cytosol]
   Genes: 1312920_._5_._peg_._648

46. D-methionine transport via ABC system, EC 7.4.2.j
   H2O [cytosol] + ATP [cytosol] + D-Methionine [extracellular] -> ADP [cytosol] + Phosphate [cytosol] + H+ [cytosol] + D-Methionine [cytosol]
   Genes: (1312920_._5_._peg_._1386 or 1312920_._5_._peg_._1387 or 1312920_._5_._peg_._496) and 1312920_._5_._peg_._1389

47. Butyro-betaine ABC transport
   H2O [cytosol] + ATP [cytosol] + Butyro-betaine [extracellular] -> ADP [cytosol] + Phosphate [cytosol] + H+ [cytosol] + Butyro-betaine [cytosol]
   Genes: (1312920_._5_._peg_._2333 or 1312920_._5_._peg_._2815) and (1312920_._5_._peg_._2334 or 1312920_._5_._peg_._2815) and (1312920_._5_._peg_._2335 or 1312920_._5_._peg_._2814)

48. Gly-Cys ABC transporters, EC 3.A.1.5.-
   H2O [cytosol] + ATP [cytosol] + Gly-Cys [extracellular] -> ADP [cytosol] + Phosphate [cytosol] + H+ [cytosol] + Gly-Cys [cytosol]
   Genes: (1312920_._5_._peg_._1825 or 1312920_._5_._peg_._2100 or 1312920_._5_._peg_._2242) or (1312920_._5_._peg_._1823 or 1312920_._5_._peg_._2103 or 1312920_._5_._peg_._2244) or (1312920_._5_._peg_._1826 or 1312920_._5_._peg_._2101 or 1312920_._5_._peg_._2243) or (1312920_._5_._peg_._1416 or 1312920_._5_._peg_._174 or 1312920_._5_._peg_._1822 or 1312920_._5_._peg_._2141 or 1312920_._5_._peg_._2246 or 1312920_._5_._peg_._3032 or 1312920_._5_._peg_._314)

49. Xanthine ion-coupled transport, EC 2.A.40.-.-
   H+ [extracellular] + XAN [extracellular] <-> H+ [cytosol] + XAN [cytosol]
   Genes: 1312920_._5_._peg_._1266

50. oligopeptide-transporting ATPase, EC 3.6.3.23, 3.A.1.5.-
   H2O [cytosol] + ATP [cytosol] + Gly-Gln [extracellular] -> ADP [cytosol] + Phosphate [cytosol] + H+ [cytosol] + Gly-Gln [cytosol]
   Genes: (1312920_._5_._peg_._1825 or 1312920_._5_._peg_._2100 or 1312920_._5_._peg_._2242) or (1312920_._5_._peg_._1823 or 1312920_._5_._peg_._2103 or 1312920_._5_._peg_._2244) or (1312920_._5_._peg_._1826 or 1312920_._5_._peg_._2101 or 1312920_._5_._peg_._2243) or (1312920_._5_._peg_._1416 or 1312920_._5_._peg_._174 or 1312920_._5_._peg_._1822 or 1312920_._5_._peg_._2141 or 1312920_._5_._peg_._2246 or 1312920_._5_._peg_._3032 or 1312920_._5_._peg_._314)

51. riboflavin transport in via proton symport
   H+ [extracellular] + Riboflavin [extracellular] <-> H+ [cytosol] + Riboflavin [cytosol]
   Genes: 1312920_._5_._peg_._1583

52. ATP phosphohydrolase (disaccharide-importing), EC 3.6.3.18
   H2O [cytosol] + ATP [cytosol] + Amylotriose [extracellular] -> ADP [cytosol] + Phosphate [cytosol] + H+ [cytosol] + Amylotriose [cytosol]
   Genes: 1312920_._5_._peg_._1134

53. D-alanine transport via proton symport, EC 2.A.3.1.-
   H+ [extracellular] + D-Alanine [extracellular] <-> H+ [cytosol] + D-Alanine [cytosol]
   Genes: 1312920_._5_._peg_._1178 or 1312920_._5_._peg_._1178

54. monosaccharide-transporting ATPase, EC 3.6.3.17
   H2O [cytosol] + ATP [cytosol] + Thyminose [extracellular] -> ADP [cytosol] + Phosphate [cytosol] + H+ [cytosol] + Thyminose [cytosol]
   Genes: 1312920_._5_._peg_._332 and 1312920_._5_._peg_._333 and 1312920_._5_._peg_._334

55. Maltose-ABC transport, EC 3.6.3.18, 3.6.3.19, 3.A.1.1.-
   H2O [cytosol] + ATP [cytosol] + Maltose [extracellular] -> ADP [cytosol] + Phosphate [cytosol] + H+ [cytosol] + Maltose [cytosol]
   Genes: 1312920_._5_._peg_._1134

56. Isethionate transport via ABC system
   H2O [cytosol] + ATP [cytosol] + Isethionate [extracellular] -> ADP [cytosol] + Phosphate [cytosol] + H+ [cytosol] + Isethionate [cytosol]
   Genes: 1312920_._5_._peg_._2649

57. butanesulfonate transport via ABC system
   H2O [cytosol] + ATP [cytosol] + butanesulfonate [extracellular] -> ADP [cytosol] + Phosphate [cytosol] + H+ [cytosol] + butanesulfonate [cytosol]
   Genes: 1312920_._5_._peg_._2649

58. L-lysine reversible transport via proton symport
   L-Lysine [extracellular] + H+ [extracellular] <-> L-Lysine [cytosol] + H+ [cytosol]
   Genes: 1312920_._5_._peg_._2052

59. Glycine betaine transport via ABC system, EC 3.A.1.12.-
   H2O [cytosol] + ATP [cytosol] + BET [extracellular] -> ADP [cytosol] + Phosphate [cytosol] + H+ [cytosol] + BET [cytosol]
   Genes: ((1312920_._5_._peg_._2333 or 1312920_._5_._peg_._2815) and (1312920_._5_._peg_._2334 or 1312920_._5_._peg_._2815) and (1312920_._5_._peg_._2335 or 1312920_._5_._peg_._2814)) or (1312920_._5_._peg_._2335 or 1312920_._5_._peg_._2814)

60. Gly-Try ABC transporters, EC 3.A.1.5.-
   H2O [cytosol] + ATP [cytosol] + Gly-Tyr [extracellular] -> ADP [cytosol] + Phosphate [cytosol] + H+ [cytosol] + Gly-Tyr [cytosol]
   Genes: (1312920_._5_._peg_._1825 or 1312920_._5_._peg_._2100 or 1312920_._5_._peg_._2242) or (1312920_._5_._peg_._1823 or 1312920_._5_._peg_._2103 or 1312920_._5_._peg_._2244) or (1312920_._5_._peg_._1826 or 1312920_._5_._peg_._2101 or 1312920_._5_._peg_._2243) or (1312920_._5_._peg_._1416 or 1312920_._5_._peg_._174 or 1312920_._5_._peg_._1822 or 1312920_._5_._peg_._2141 or 1312920_._5_._peg_._2246 or 1312920_._5_._peg_._3032 or 1312920_._5_._peg_._314)

61. ATP phosphohydrolase (ferric-ion-transporting), EC 3.6.3.30, 7.2.2.e
   H2O [cytosol] + ATP [cytosol] + fe3 [extracellular] -> ADP [cytosol] + Phosphate [cytosol] + H+ [cytosol] + fe3 [cytosol]

62. Proton sodium antiport
   H+ [cytosol] + Na+ [extracellular] <-> H+ [extracellular] + Na+ [cytosol]
   Genes: (1312920_._5_._peg_._638 or 1312920_._5_._peg_._826) or 1312920_._5_._peg_._705 or 1312920_._5_._peg_._705

63. manganese transport in via proton symport, EC 2.A.55.-.-
   Mn2+ [extracellular] + H+ [extracellular] -> Mn2+ [cytosol] + H+ [cytosol]
   Genes: 1312920_._5_._peg_._2162 or 1312920_._5_._peg_._2607 or 1312920_._5_._peg_._39

64. cobalt transport in/out via permease (no H+)
   Co2+ [cytosol] <-> Co2+ [extracellular]
   Genes: 1312920_._5_._peg_._1001 or 1312920_._5_._peg_._2136 or 1312920_._5_._peg_._36 or 1312920_._5_._peg_._809

65. arsenobetaine transport in via ABC system
   H2O [cytosol] + ATP [cytosol] + ARSENOBETAINE [extracellular] -> ADP [cytosol] + Phosphate [cytosol] + H+ [cytosol] + ARSENOBETAINE [cytosol]
   Genes: (1312920_._5_._peg_._2333 or 1312920_._5_._peg_._2815) and (1312920_._5_._peg_._2334 or 1312920_._5_._peg_._2815) and (1312920_._5_._peg_._2335 or 1312920_._5_._peg_._2814)

66. L-methionine S-oxide transport via ABC system
   H2O [cytosol] + ATP [cytosol] + L-Methionine S-oxide [extracellular] -> ADP [cytosol] + Phosphate [cytosol] + H+ [cytosol] + L-Methionine S-oxide [cytosol]
   Genes: (1312920_._5_._peg_._1386 or 1312920_._5_._peg_._1387 or 1312920_._5_._peg_._496) and 1312920_._5_._peg_._1389

67. Mercury (Hg+2) ABC transporter
   H2O [cytosol] + ATP [cytosol] + Hg2+ [cytosol] -> ADP [cytosol] + Phosphate [cytosol] + H+ [cytosol] + Hg2+ [extracellular]
   Genes: 1312920_._5_._peg_._120 or 1312920_._5_._peg_._1962 or 1312920_._5_._peg_._72

68. oligopeptide-transporting ATPase, EC 3.6.3.23, 3.A.1.5.-
   H2O [cytosol] + ATP [cytosol] + Ala-Leu [extracellular] -> ADP [cytosol] + Phosphate [cytosol] + H+ [cytosol] + Ala-Leu [cytosol]
   Genes: (1312920_._5_._peg_._1825 or 1312920_._5_._peg_._2100 or 1312920_._5_._peg_._2242) or (1312920_._5_._peg_._1823 or 1312920_._5_._peg_._2103 or 1312920_._5_._peg_._2244) or (1312920_._5_._peg_._1826 or 1312920_._5_._peg_._2101 or 1312920_._5_._peg_._2243) or (1312920_._5_._peg_._1416 or 1312920_._5_._peg_._174 or 1312920_._5_._peg_._1822 or 1312920_._5_._peg_._2141 or 1312920_._5_._peg_._2246 or 1312920_._5_._peg_._3032 or 1312920_._5_._peg_._314)

69. cysteate transport via ABC system
   H2O [cytosol] + ATP [cytosol] + L-Cysteate [extracellular] -> ADP [cytosol] + Phosphate [cytosol] + H+ [cytosol] + L-Cysteate [cytosol]
   Genes: 1312920_._5_._peg_._2649

70. oligopeptide-transporting ATPase, EC 3.6.3.23
   H2O [cytosol] + ATP [cytosol] + gly-asp-L [extracellular] -> ADP [cytosol] + Phosphate [cytosol] + H+ [cytosol] + gly-asp-L [cytosol]
   Genes: (1312920_._5_._peg_._1825 or 1312920_._5_._peg_._2100 or 1312920_._5_._peg_._2242) or (1312920_._5_._peg_._1823 or 1312920_._5_._peg_._2103 or 1312920_._5_._peg_._2244) or (1312920_._5_._peg_._1826 or 1312920_._5_._peg_._2101 or 1312920_._5_._peg_._2243) or (1312920_._5_._peg_._1416 or 1312920_._5_._peg_._174 or 1312920_._5_._peg_._1822 or 1312920_._5_._peg_._2141 or 1312920_._5_._peg_._2246 or 1312920_._5_._peg_._3032 or 1312920_._5_._peg_._314)

71. MOPS transport via ABC system
   H2O [cytosol] + ATP [cytosol] + MOPS [extracellular] -> ADP [cytosol] + Phosphate [cytosol] + H+ [cytosol] + MOPS [cytosol]
   Genes: 1312920_._5_._peg_._2649

72. cytochrome oxidase bd (menaquinol-8: 2 protons)
   0.5 O2 [cytosol] + 2 H+ [cytosol] + Menaquinol 8 [cytosol] -> H2O [cytosol] + 2 H+ [extracellular] + Menaquinone 8 [cytosol]
   Genes: (1312920_._5_._peg_._16 or 1312920_._5_._peg_._17 or 1312920_._5_._peg_._2397) or (1312920_._5_._peg_._16 or 1312920_._5_._peg_._17 or 1312920_._5_._peg_._2396)

73. Crotono-betaine ABC transport
   H2O [cytosol] + ATP [cytosol] + crotonobetaine [extracellular] -> ADP [cytosol] + Phosphate [cytosol] + H+ [cytosol] + crotonobetaine [cytosol]
   Genes: (1312920_._5_._peg_._2333 or 1312920_._5_._peg_._2815) and (1312920_._5_._peg_._2334 or 1312920_._5_._peg_._2815) and (1312920_._5_._peg_._2335 or 1312920_._5_._peg_._2814)

74. sulfoacetate transport via ABC system
   H2O [cytosol] + ATP [cytosol] + Sulfoacetate [extracellular] -> ADP [cytosol] + Phosphate [cytosol] + H+ [cytosol] + Sulfoacetate [cytosol]
   Genes: 1312920_._5_._peg_._2649

75. Dipeptide transport via ABC system (gly-pro-L), EC 3.A.1.5.-
   H2O [cytosol] + ATP [cytosol] + gly-pro-L [extracellular] -> ADP [cytosol] + Phosphate [cytosol] + H+ [cytosol] + gly-pro-L [cytosol]
   Genes: (1312920_._5_._peg_._1825 or 1312920_._5_._peg_._2100 or 1312920_._5_._peg_._2242) or (1312920_._5_._peg_._1823 or 1312920_._5_._peg_._2103 or 1312920_._5_._peg_._2244) or (1312920_._5_._peg_._1826 or 1312920_._5_._peg_._2101 or 1312920_._5_._peg_._2243) or (1312920_._5_._peg_._1416 or 1312920_._5_._peg_._174 or 1312920_._5_._peg_._1822 or 1312920_._5_._peg_._2141 or 1312920_._5_._peg_._2246 or 1312920_._5_._peg_._3032 or 1312920_._5_._peg_._314)

76. maltohexaose transport via ABC system
   H2O [cytosol] + ATP [cytosol] + Maltohexaose [extracellular] -> ADP [cytosol] + Phosphate [cytosol] + H+ [cytosol] + Maltohexaose [cytosol]
   Genes: 1312920_._5_._peg_._1134

77. Gly-Leu ABC transporters, EC 3.A.1.5.-
   H2O [cytosol] + ATP [cytosol] + Gly-Leu [extracellular] -> ADP [cytosol] + Phosphate [cytosol] + H+ [cytosol] + Gly-Leu [cytosol]
   Genes: (1312920_._5_._peg_._1825 or 1312920_._5_._peg_._2100 or 1312920_._5_._peg_._2242) or (1312920_._5_._peg_._1823 or 1312920_._5_._peg_._2103 or 1312920_._5_._peg_._2244) or (1312920_._5_._peg_._1826 or 1312920_._5_._peg_._2101 or 1312920_._5_._peg_._2243) or (1312920_._5_._peg_._1416 or 1312920_._5_._peg_._174 or 1312920_._5_._peg_._1822 or 1312920_._5_._peg_._2141 or 1312920_._5_._peg_._2246 or 1312920_._5_._peg_._3032 or 1312920_._5_._peg_._314)

78. ABC-type manganese permease complex, EC 3.6.3.35, 3.A.1.15.-, 7.2.2.c
   H2O [cytosol] + ATP [cytosol] + Mn2+ [extracellular] -> ADP [cytosol] + Phosphate [cytosol] + Mn2+ [cytosol] + H+ [cytosol]
   Genes: 1312920_._5_._peg_._2616 and 1312920_._5_._peg_._2617 and 1312920_._5_._peg_._2618

79. O2 transport via diffusion
   O2 [extracellular] <-> O2 [cytosol]

80. Dipeptide transport via ABC system (gly-glu)
   H2O [cytosol] + ATP [cytosol] + gly-glu-L [extracellular] -> ADP [cytosol] + Phosphate [cytosol] + H+ [cytosol] + gly-glu-L [cytosol]
   Genes: (1312920_._5_._peg_._1825 or 1312920_._5_._peg_._2100 or 1312920_._5_._peg_._2242) or (1312920_._5_._peg_._1823 or 1312920_._5_._peg_._2103 or 1312920_._5_._peg_._2244) or (1312920_._5_._peg_._1826 or 1312920_._5_._peg_._2101 or 1312920_._5_._peg_._2243) or (1312920_._5_._peg_._1416 or 1312920_._5_._peg_._174 or 1312920_._5_._peg_._1822 or 1312920_._5_._peg_._2141 or 1312920_._5_._peg_._2246 or 1312920_._5_._peg_._3032 or 1312920_._5_._peg_._314)

81. methanesulfonate transport via ABC system
   H2O [cytosol] + ATP [cytosol] + methanesulfonate [extracellular] -> ADP [cytosol] + Phosphate [cytosol] + H+ [cytosol] + methanesulfonate [cytosol]
   Genes: 1312920_._5_._peg_._2649

82. oligopeptide-transporting ATPase, EC 3.6.3.23, 3.A.1.5.-
   H2O [cytosol] + ATP [cytosol] + Ala-Gln [extracellular] -> ADP [cytosol] + Phosphate [cytosol] + H+ [cytosol] + Ala-Gln [cytosol]
   Genes: (1312920_._5_._peg_._1825 or 1312920_._5_._peg_._2100 or 1312920_._5_._peg_._2242) or (1312920_._5_._peg_._1823 or 1312920_._5_._peg_._2103 or 1312920_._5_._peg_._2244) or (1312920_._5_._peg_._1826 or 1312920_._5_._peg_._2101 or 1312920_._5_._peg_._2243) or (1312920_._5_._peg_._1416 or 1312920_._5_._peg_._174 or 1312920_._5_._peg_._1822 or 1312920_._5_._peg_._2141 or 1312920_._5_._peg_._2246 or 1312920_._5_._peg_._3032 or 1312920_._5_._peg_._314)

83. Uracil permease, EC 2.A.40.-.-
   H+ [extracellular] + Uracil [extracellular] <-> H+ [cytosol] + Uracil [cytosol]
   Genes: 1312920_._5_._peg_._1674

84. ATP phosphohydrolase (polar-amino-acid-importing), EC 3.6.3.21, 7.4.2.1
   H2O [cytosol] + ATP [cytosol] + L-Glutamine [extracellular] -> ADP [cytosol] + Phosphate [cytosol] + L-Glutamine [cytosol] + H+ [cytosol]
   Genes: 1312920_._5_._peg_._2186 or 1312920_._5_._peg_._3083

85. Dipeptide transport via ABC system (met-ala), EC 3.A.1.5.-
   H2O [cytosol] + ATP [cytosol] + met-L-ala-L [extracellular] -> ADP [cytosol] + Phosphate [cytosol] + H+ [cytosol] + met-L-ala-L [cytosol]
   Genes: (1312920_._5_._peg_._1825 or 1312920_._5_._peg_._2100 or 1312920_._5_._peg_._2242) or (1312920_._5_._peg_._1823 or 1312920_._5_._peg_._2103 or 1312920_._5_._peg_._2244) or (1312920_._5_._peg_._1826 or 1312920_._5_._peg_._2101 or 1312920_._5_._peg_._2243) or (1312920_._5_._peg_._1416 or 1312920_._5_._peg_._174 or 1312920_._5_._peg_._1822 or 1312920_._5_._peg_._2141 or 1312920_._5_._peg_._2246 or 1312920_._5_._peg_._3032 or 1312920_._5_._peg_._314)

86. Dipeptide transport via ABC system (gly-asn), EC 3.A.1.5.-
   H2O [cytosol] + ATP [cytosol] + gly-asn-L [extracellular] -> ADP [cytosol] + Phosphate [cytosol] + H+ [cytosol] + gly-asn-L [cytosol]
   Genes: (1312920_._5_._peg_._1825 or 1312920_._5_._peg_._2100 or 1312920_._5_._peg_._2242) or (1312920_._5_._peg_._1823 or 1312920_._5_._peg_._2103 or 1312920_._5_._peg_._2244) or (1312920_._5_._peg_._1826 or 1312920_._5_._peg_._2101 or 1312920_._5_._peg_._2243) or (1312920_._5_._peg_._1416 or 1312920_._5_._peg_._174 or 1312920_._5_._peg_._1822 or 1312920_._5_._peg_._2141 or 1312920_._5_._peg_._2246 or 1312920_._5_._peg_._3032 or 1312920_._5_._peg_._314)

87. Potassium uptake, EC 1.A.1.-.-
   K+ [extracellular] <-> K+ [cytosol]
   Genes: 1312920_._5_._peg_._874

88. oligopeptide-transporting ATPase, EC 3.6.3.23, 3.A.1.5.-
   H2O [cytosol] + ATP [cytosol] + Ala-His [extracellular] -> ADP [cytosol] + Phosphate [cytosol] + H+ [cytosol] + Ala-His [cytosol]
   Genes: (1312920_._5_._peg_._1825 or 1312920_._5_._peg_._2100 or 1312920_._5_._peg_._2242) or (1312920_._5_._peg_._1823 or 1312920_._5_._peg_._2103 or 1312920_._5_._peg_._2244) or (1312920_._5_._peg_._1826 or 1312920_._5_._peg_._2101 or 1312920_._5_._peg_._2243) or (1312920_._5_._peg_._1416 or 1312920_._5_._peg_._174 or 1312920_._5_._peg_._1822 or 1312920_._5_._peg_._2141 or 1312920_._5_._peg_._2246 or 1312920_._5_._peg_._3032 or 1312920_._5_._peg_._314)

89. thiamine transport via ABC system, EC 7.6.2.p
   H2O [cytosol] + ATP [cytosol] + Thiamin [extracellular] -> ADP [cytosol] + Phosphate [cytosol] + H+ [cytosol] + Thiamin [cytosol]
   Genes: 1312920_._5_._peg_._319 and 1312920_._5_._peg_._320

90. Myo-inositol transporter 1
   H+ [extracellular] + L-Inositol [extracellular] <-> H+ [cytosol] + L-Inositol [cytosol]
   Genes: 1312920_._5_._peg_._1976 or 1312920_._5_._peg_._222

91. CO2 transporter via diffusion
   CO2 [extracellular] <-> CO2 [cytosol]

92. spermidine transport via ABC system, EC 3.6.3.31
   H2O [cytosol] + ATP [cytosol] + Spermidine [extracellular] -> ADP [cytosol] + Phosphate [cytosol] + H+ [cytosol] + Spermidine [cytosol]

93. Heme transport via ABC system
   H2O [cytosol] + ATP [cytosol] + Heme [extracellular] -> ADP [cytosol] + Phosphate [cytosol] + Heme [cytosol] + H+ [cytosol]

94. calcium transport in/out via proton antiporter, EC 2.A.19.-.-
   Ca2+ [extracellular] + H+ [cytosol] -> Ca2+ [cytosol] + H+ [extracellular]

95. Branched chain amino acid:H+ symporter (Isoleucine)
   H+ [extracellular] + L-Isoleucine [extracellular] -> H+ [cytosol] + L-Isoleucine [cytosol]

96. L-tryptophan transport in via proton symport, EC 2.A.3.1.-
   L-Tryptophan [extracellular] + H+ [extracellular] -> L-Tryptophan [cytosol] + H+ [cytosol]

97. Pantothenate sodium symporter
   PAN [extracellular] + Na+ [extracellular] -> PAN [cytosol] + Na+ [cytosol]

98. chlorideion transport out via diffusion
   Cl- [extracellular] -> Cl- [cytosol]

99. NMN permease
   Nicotinamide ribonucleotide [extracellular] -> Nicotinamide ribonucleotide [cytosol]

100. Menaquinone transport
   Menaquinone 7 [extracellular] -> Menaquinone 7 [cytosol]

101. sulfate transport in via proton symport, EC 2.A.53.-.-
   Sulfate [extracellular] + H+ [extracellular] -> Sulfate [cytosol] + H+ [cytosol]

102. folate transport via proton simport
   H+ [extracellular] + Folate [extracellular] -> H+ [cytosol] + Folate [cytosol]

103. ARGt2
   L-Arginine [extracellular] + H+ [extracellular] -> L-Arginine [cytosol] + H+ [cytosol]

104. L-valine transport in via proton symport
   H+ [extracellular] + L-Valine [extracellular] -> H+ [cytosol] + L-Valine [cytosol]

105. Octadecanoate transport via proton symport
   H+ [extracellular] + ocdca [extracellular] -> H+ [cytosol] + ocdca [cytosol]

106. Copper transport via ABC system
   H2O [cytosol] + ATP [cytosol] + Cu2+ [extracellular] -> ADP [cytosol] + Phosphate [cytosol] + Cu2+ [cytosol] + H+ [cytosol]
   Genes: 1312920_._5_._peg_._120 or 1312920_._5_._peg_._1962 or 1312920_._5_._peg_._72

107. Copper-transporting ATPase, EC 3.6.3.-, 3.6.3.4, 3.A.3.-.-
   H2O [cytosol] + ATP [cytosol] + Cu2+ [cytosol] -> ADP [cytosol] + Phosphate [cytosol] + Cu2+ [extracellular] + H+ [cytosol]
   Genes: 1312920_._5_._peg_._120 or 1312920_._5_._peg_._1962 or 1312920_._5_._peg_._72

108. Mg2+-importing ATPase, EC 3.6.3.2, 7.2.2.m
   H2O [cytosol] + ATP [cytosol] + Mg [extracellular] -> ADP [cytosol] + Phosphate [cytosol] + H+ [cytosol] + Mg [cytosol]

109. magnesium transport in/out via permease (no H+), EC 1.A.35.-.-
   Mg [cytosol] <-> Mg [extracellular]
   Genes: 1312920_._5_._peg_._1001 or 1312920_._5_._peg_._2136 or 1312920_._5_._peg_._36 or 1312920_._5_._peg_._809

110. monosaccharide-transporting ATPase, EC 3.6.3.17
   H2O [cytosol] + ATP [cytosol] + D-Ribose [extracellular] -> ADP [cytosol] + Phosphate [cytosol] + H+ [cytosol] + D-Ribose [cytosol]
   Genes: 1312920_._5_._peg_._332 and 1312920_._5_._peg_._333 and 1312920_._5_._peg_._334

111. D-ribose transport out via ABC system, EC 3.A.1.2.-
   H2O [cytosol] + ATP [cytosol] + D-Ribose [cytosol] -> ADP [cytosol] + Phosphate [cytosol] + H+ [cytosol] + D-Ribose [extracellular]
   Genes: 1312920_._5_._peg_._332 and 1312920_._5_._peg_._333 and 1312920_._5_._peg_._334